Chloroalkane and chloroalkene degradation - Escherichia coli O157:H7 EDL933 (EHEC)
KEGG pathway ece00625
Organism: Escherichia coli O157:H7 EDL933 (EHEC) (Prokaryotes > Bacteria > Enterobacteria > Escherichia)
The steps and any description are KEGG's general ones. This genome's genes are matched to them by orthology.
Class: Metabolism > Xenobiotics biodegradation and metabolism

Reactions
trans-3-Chloro-2-propene-1-ol => trans-3-Chloroallyl aldehyde. trans-3-Chloro-2-propene-1-ol + NAD+ <=> trans-3-Chloroallyl aldehyde + NADH + H+ (R05233, EC 1.1.1.1). Catalysed by S-(hydroxymethyl)glutathione dehydrogenase / alcohol dehydrogenase: adhC (Z0456); acetaldehyde dehydrogenase / alcohol dehydrogenase: adhE (Z2016); alcohol dehydrogenase, propanol-preferring: adhP (Z2232); alcohol dehydrogenase: yiaY (Z5010).
cis-3-Chloro-2-propene-1-ol => cis-3-Chloroallyl aldehyde. cis-3-Chloro-2-propene-1-ol + NAD+ <=> cis-3-Chloroallyl aldehyde + NADH + H+ (R05234, EC 1.1.1.1). Catalysed by S-(hydroxymethyl)glutathione dehydrogenase / alcohol dehydrogenase: adhC; acetaldehyde dehydrogenase / alcohol dehydrogenase: adhE; alcohol dehydrogenase, propanol-preferring: adhP; alcohol dehydrogenase: yiaY.
